Exchange and demand reactions in an organism or community that the file does not name
Subsystem of SRR9220741.asm1 (Gibbons-Lab/2021_microbiome_course_data), a genome-scale metabolic model of an organism or community that the file does not name. It holds 255 reactions.

Boundary reactions, cytosol, leaves the system: 2-Octaprenyl-6-hydroxyphenol; P-Cresol; Lipoate (protein bound).

Boundary reactions, extracellular space, both ways: (R)-Propane-1,2-diol; (S)-Propane-1,2-diol; 1,4-alpha-D-glucan; 2,5-diketo-D-gluconate; Meso-2,6-Diaminoheptanedioate; 2-Dehydro-D-gluconate; 2 Hydroxymethyl phenol; N 2 methyl 3 5 dinitrophenyl 4 methyl 3 5 dinitroaniline; 2 methylpropanoic acid; 2-Phosphoglycolate; 3,4-Dihydroxybenzoate; N N bis 3 5 dinitrotolyl amine; 3 AMP; 3 CMP; Guanosine 3 phosphate; 3 methylbutanoic acid; 3-Oxoadipate; 3 UMP; 4-Aminobutanoate; 4-Amino-5-hydroxymethyl-2-methylpyrimidine; 4-Hydroxy-benzyl alcohol; 4-Hydroxybenzoate; Trans 4 Hydroxy L proline; 4 Oxopentanoate; 5'-deoxyribose; L-alanine-L-glutamate; Alpha L Arabinan; L-Cysteate; 3 Hydroxy 4Z decenic acid; 3 hydroxyoctanoic acid; 3 Hydroxypentanoic acid; D-Arabitol; L Arabinitol; Acetoacetate; Acetaldehyde; N-Acetyl-D-glucosamine; N-Acetyl-D-mannosamine; N-Acetylneuraminate; R Acetoin; Acetamide; Adenine; 2-Oxoglutarate; Beta-Alanine; Ala L asp L; Ala L glu L; D-Alanine; L-Alanine; D-Alanyl-D-alanine; AMP; N-Acetyl-D-glucosamine(anhydrous)N-Acetylmuramic acid; L-Arabinose; Alpha-L-Arabinan (3 subunits); Arbutin; L-Arginine; L-Ascorbate; L-Asparagine; L-Aspartate; Biotin; Benzoate; Benzaldehyde; Benzyl alcohol; Calcium; Cellobiose; Cys Gly; Choline; Choline sulfate; N,N'-diacetylchitobiose; Citrate; Chloride; CMP; CO2; Carbon monoxide; Co2+; Creatine cytosol; L-Carnitine; Creatinine; Copper; L-Cysteine; Cytidine; Dextrin; 4,5-dihydroxy-2,3-pentanedione; Deoxyribose; 1-deoxy-D-xylulose; Enterochelin; Ethanolamine; Fe2+; Iron (Fe3+); Fe(III)dicitrate; Ferrypyoverdine P putida KT2440 specific; Fe-enterobactin; Folate; D-Fructose; L-fuculose; Fumarate; D-Glucose 1-phosphate; Sn-Glycero-3-phosphocholine; Sn-Glycero-3-phosphoethanolamine; Glycerophosphoglycerol; Sn-Glycero-3-phospho-1-inositol; Glycerophosphoserine; Beta D-Galactose; D-Galactose; Galactomannan(n=4 repeat units mannose, alpha-1,4 man); Galactomannan(n=6 repeat units mannose, alpha-1,4 man); Galactitol; D-Glucosamine; Glycolaldehyde; D-Glucose; Alpha D-glucose; Glucomannan (n=4 repeat units, glc beta-1,4 man); Glucomannan (n=6 repeat units, glc beta-1,4 man); L-Glutamine; L-Glutamate; Beta-1,3/1,4-glucan (Barley, n=4, Glc beta1->3,4 Glc); Beta-1,3/1,4-glucan (Barley, n=6, Glc beta1->3,4 Glc); Glutarate; Gly asn L; Gly asp L; Glycine; Gly glu L; Gly pro L C7H12N2O3; D-Glyceraldehyde; Glycine betaine; Glycerol 2-phosphate; Glycerol 3-phosphate; Glycerol; Glycolate; GMP; Guanosine; Reduced glutathione; Guanine; Hydrogen; H2O; Hydrogen sulfide; H+; Bicarbonate; L-Histidine; Hydroquinone; Hexanoate (n-C6:0); Hypoxanthine; Isobutanol; L-Isoleucine; Myo-Inositol; Inosine; Iron bound extracellular staphyloferrin A; Iron bound extracellular staphyloferrin B; Potassium; Lactose; L-Leucine; Lipoate.

Boundary reactions, extracellular space, both ways: Laminaribiose; L-Lysine; D-Malate; Maltose; Maltoheptaose; Maltohexaose; Maltotriose; Maltotetraose; D-Mannose; Mannobiose (beta-1,4); Mannotriose (beta-1,4); Mannotetraose; Melibiose; Methanol; Met L ala L C8H16N2O3S; D-Methionine; L-Methionine; L methionine R oxide; L Methionine S oxide; L-methionine-R-sulfoxide; L-Methionine Sulfoxide; Magnesium; S-Methyl-L-methionine; Manganese; D-Mannitol 1-phosphate; D-Mannitol; Molybdate; Methanesulfonate; Nicotinate; Nicotinamide; Ammonium; NMN; Nitrite; Nitrate; O2; Octadecenoate (n-C18:1); Ornithine; Phenylacetaldehyde; Phenylethyl alcohol; Phenethylamine; L-Phenylalanine; Protoheme; Phosphate; (R)-Pantothenate; Propionate (n-C3:0); Propanoyl phosphate; Diphosphate; Phosphonate; L-Proline; Proline-histidine-glutamine tripeptide; O-Phospho-L-serine; Putrescine; Pyoverdine P putida specific; Pyruvate; Alpha-D-Ribose 5-phosphate; Raffinose; Ribitol; D-Ribose; Riboflavin C17H20N4O6; L-Rhamnose; Sulfur; Salmochelin-S4; Salmochelin-S4-Fe-III; Salicin; D-Sorbitol; Selenate; D-Serine; L-Serine; Serine-glutamine-glycine tripeptide; Shikimate; Selenite; Sulfate; Spermidine; Staphyloferrin A; Staphyloferrin B; Sucrose; L-tartrate; Taurine; Thiamin; L-Threonine; L-Threonine O-3-phosphate; Thymine; 2 4 6 Trinitrotoluene; Trehalose; L-Tryptophan; Thiosulfate; Trithionate; L-Tyrosine; Undecaprenyl diphosphate; Undecaprenyl phosphate; UMP; Uracil; Urate; Urea; L-Valine; Xanthine; Xanthosine; Xylotriose; D-Xylose; Xylan (4 backbone units, 1 glcur side chain); Xylobiose; Zinc.